One subsystem of KBase model GCF_000283655.1, a genome-scale metabolic model of Azospirillum lipoferum 4B: 9 reactions and 7 genes.
The model file names no subsystems; reactions are grouped by the subsystem or pathway that their identifiers have in BiGG, VMH, KEGG or MetaCyc, so a group may be only a fragment of its pathway.

1. D-ribulose 5-phosphate formate-lyase (L-3,4-dihydroxybutan-2-one 4-phosphate-forming), EC 4.1.99.12
   D-Ribulose5-phosphate → Formate + H+ + 3-4-dihydroxy-2-butanone4-phosphate  (cytosol)
   Genes: AZOLI_RS03745 and AZOLI_RS00250
   KEGG R07281

2. 5-amino-6-(D-ribitylamino)uracil butanedionetransferase, EC 2.5.1.78
   4--1-D-Ribitylamino-5-aminouracil + 3-4-dihydroxy-2-butanone4-phosphate ⇌ 2 H2O + Phosphate + H+ + 6-7-Dimethyl-8--1-D-ribityllumazine  (cytosol)
   Genes: AZOLI_RS03740 and AZOLI_RS14070
   KEGG R04457

3. 6,7-Dimethyl-8-(1-D-ribityl)lumazine:6,7-dimethyl-8-(1-D-ribityl)lumazine 2,3-butanediyltransferase, EC 2.5.1.9
   H+ + 2 6-7-Dimethyl-8--1-D-ribityllumazine → Riboflavin + 4--1-D-Ribitylamino-5-aminouracil  (cytosol)
   Genes: AZOLI_RS03750
   KEGG R00066

4. ATP:riboflavin 5'-phosphotransferase, EC 2.7.1.26
   ATP + Riboflavin ⇌ ADP + FMN + H+  (cytosol)
   Genes: AZOLI_RS02150
   KEGG R00549

5. ATP:FMN adenylyltransferase, EC 2.7.7.2
   ATP + FMN → PPi + FAD  (cytosol)
   Genes: AZOLI_RS02150
   KEGG R00161

6. GTP 7,8-8,9-dihydrolase (diphosphate-forming), EC 3.5.4.25
   3 H2O + GTP → PPi + Formate + 3 H+ + 2,5-Diamino-6-(5'-phosphoribosylamino)-4-pyrimidineone  (cytosol)
   Genes: AZOLI_RS03745 and AZOLI_RS00250
   KEGG R00425

7. 2,5-Diamino-6-hydroxy-4-(5-phosphoribosylamino)-pyrimidine 2-aminohydrolase, EC 3.5.4.26
   H2O + H+ + 2,5-Diamino-6-(5'-phosphoribosylamino)-4-pyrimidineone → NH3 + 5-Amino-6--5-phosphoribosylaminouracil  (cytosol)
   Genes: AZOLI_RS03755
   KEGG R03459

8. 5-amino-6-(5-phosphoribitylamino)uracil:NADP+ 1'-oxidoreductase, EC 1.1.1.193
   NADP + 5-Amino-6--5-phosphoribitylaminouracil ⇌ NADPH + H+ + 5-Amino-6--5-phosphoribosylaminouracil  (cytosol)
   Genes: AZOLI_RS03755
   KEGG R03458

9. pyrimidine phosphatase, EC 3.1.3.-, 3.1.3.104
   H2O + 5-Amino-6--5-phosphoribitylaminouracil → Phosphate + 4--1-D-Ribitylamino-5-aminouracil  (cytosol)
   KEGG R07280

Genes: AZOLI_RS03745, AZOLI_RS00250, AZOLI_RS02150, AZOLI_RS03740, AZOLI_RS14070, AZOLI_RS03750, AZOLI_RS03755

Subsystem: Riboflavin metabolism